1929999.0 (lanl/friendlyNets): beta-Alanine metabolism
Organism: Bacteroides sp. Phil13
3 reactions and 3 genes.
The model file names no subsystems; reactions are grouped by the subsystem or pathway that their identifiers have in BiGG, VMH, KEGG or MetaCyc, so a group may be only a fragment of its pathway.

reaction | equation | compartment | EC | gene rule | PMID
rxn00346_c0: L-aspartate 1-carboxy-lyase (beta-alanine-forming) | L-Aspartate + H+ => beta-Alanine + CO2 | cytosol | 4.1.1.11, 4.1.1.15 | WP_005775741.1 | -
rxn00653_c0: 3-aminopropanal:NAD+ oxidoreductase | NADH + 2 H+ + beta-Alanine <=> 3-Aminopropanal + H2O + NAD | cytosol | 1.2.1.-, 1.2.1.19, 1.2.1.3 | WP_005783329.1 | -
rxn01791_c0: (R)-Pantoate:beta-alanine ligase (AMP-forming) | ATP + beta-Alanine + Pantoate => PPi + AMP + 2 H+ + PAN | cytosol | 6.3.2.1 | WP_122142880.1 | -